Leuconostoc mesenteroides subsp. cremoris ATCC 19254 (opencobra/cobratoolbox), a genome-scale metabolic model of Leuconostoc mesenteroides subsp. cremoris ATCC 19254: subsystems with one or two reactions

Tropane, piperidine and pyridine alkaloid biosynthesis
1. 2-Aminoadipate 6-semialdehyde (AADSACYCL), EC 1.2.1.31, 1.4.1.18
   L-allysine -> H2O + H+ + 1-piperideine-6-carboxylate  (cytosol)

Fatty acid oxidation
1. Acetyl Coenzyme A Acp Transacylase (ACOATA), EC 2.3.1.-, 2.3.1.179, 2.3.1.180
   acyl carrier protein + Acetyl-CoA <-> Acetyl-ACP + CoA  (cytosol)
   Genes: 586220.3.peg.1413 and 586220.3.peg.1421 and 586220.3.peg.1426
2. Malonyl Coenzyme A-Acp Transacylase (MCOATA), EC 2.3.1.-, 2.3.1.0, 2.3.1.39
   acyl carrier protein + Malonyl-CoA <-> CoA + Malonyl-[acyl-carrier protein]  (cytosol)
   Genes: 586220.3.peg.1423

Aminobenzoate degradation
1. Acylamide aminohydrolase (BZAMAH)
   Benzamide + H2O -> benzoate + Ammonium  (cytosol)
   Genes: 586220.3.peg.1574

Nitrogen metabolism
1. carbamate hydro-lyase (CBMTHL2)
   Carbamate + 2 H+ <-> CO2 + Ammonium  (cytosol)

Heme synthesis
1. Ferrochelatase, Cytosol (FCLTc)
   Fe2+ + Protoporphyrin -> 2 H+ + Protoheme  (cytosol)
   Genes: 586220.3.peg.803

Nucleotide sugar metabolism
1. Glucose-1-Phosphate Thymidylyltransferase (G1PTT), EC 2.7.7.24
   dTTP + D-Glucose 1-phosphate + H+ -> dTDP-glucose(2-) + Diphosphate  (cytosol)
   Genes: 586220.3.peg.1695
2. DTDPglucose 4, 6-Dehydratase (TDPGDH), EC 4.2.1.46
   dTDP-glucose(2-) -> dTDP-4-dehydro-6-deoxy-alpha-D-glucose(2-) + H2O  (cytosol)
   Genes: 586220.3.peg.1693

tRNA Charging
1. Glutamyl-tRNA synthetase (GLUTRS), EC 6.1.1, 6.1.1.17, 6.1.1.24
   ATP + L-glutamate(1-) + tRNA (Glu) -> AMP + L-Glutamyl-tRNA(Glu) + Diphosphate  (cytosol)
   Genes: 586220.3.peg.1640

Miscellaneous
1. Carboxylic Acid Dissociation (H2CO3D)
   CO2 + H2O <-> H+ + Bicarbonate  (cytosol)

Unassigned
1. Oxaloacetate Decarboxylase (OAADC), EC 1.1.1.38, 1.1.1.40, 4.1.1.3
   H+ + Oxaloacetate -> CO2 + pyruvate  (cytosol)
   Genes: 586220.3.peg.5

Oxidative phosphorylation
1. Inorganic Diphosphatase (PPA), EC 3.6.1.1
   H2O + Diphosphate -> H+ + 2 phosphate  (cytosol)
   Genes: 586220.3.peg.206

Propanoate metabolism
1. Phosphate acetyltransferase (PTA2), EC 2.3.1.222, 2.3.1.8
   phosphate + Propanoyl-CoA -> CoA + Propanoyl phosphate  (cytosol)
   Genes: 586220.3.peg.285
2. Propionate kinase (PPAKr), EC 2.7.2.15
   ADP + Propanoyl phosphate <-> ATP + propionate  (cytosol)
   Genes: 586220.3.peg.32 or 586220.3.peg.730

Lipoate metabolism
1. RE1944 (RE1944C), EC 2.7.7.63, 6.3.1.20
   ATP + Lipoate <-> lipoyl-AMP(1-) + Diphosphate  (cytosol)
   Genes: 586220.3.peg.959 and 586220.3.peg.960

Others
1. RE3351C
   5-Hydroxyisourate + H2O <-> (R)-Allantoin + CO2  (cytosol)
2. Peptide-methionine thioredoxin-disulfide S-oxidoreductase (TRDOXOX)
   H2O + Peptide-L-methionine + Oxidized thioredoxin <-> Peptide-L-methionine (R)-S-oxide + Reduced thioredoxin  (cytosol)
   Genes: 586220.3.peg.342

ROS detoxification
1. hydrogen peroxide reductase (thioredoxin) (THIORDXi), EC 1.11.1.15, 1.11.1.16
   Hydrogen peroxide + Reduced thioredoxin -> 2 H2O + Oxidized thioredoxin  (cytosol)
   Genes: 586220.3.peg.327

Sulfur metabolism
1. Thioredoxin reductase (EC 1.8.1.9) (TRDRr)
   H+ + NADPH + Oxidized thioredoxin <-> NADP+ + Reduced thioredoxin  (cytosol)
   Genes: 586220.3.peg.1439 or 586220.3.peg.602

Glyoxylate and dicarboxylate metabolism
1. tartronate semialdehyde reductase (TRSARr), EC 1.1.1, 1.1.1.60
   2-Hydroxy-3-oxopropanoate + H+ + NADH <-> D-glycerate + NAD+  (cytosol)
   Genes: 586220.3.peg.1598 and 586220.3.peg.1599
2. tartronate semialdehyde reductase, NADP (TRSARry)
   2-Hydroxy-3-oxopropanoate + H+ + NADPH -> D-glycerate + NADP+  (cytosol)
   Genes: 586220.3.peg.1598 and 586220.3.peg.1599